L-phenylalanine degradation I (aerobic) in Pseudomonas putida KT2440
Subsystem of Generated from BioCyc Pathway/Genome Database (SystemsBioinformatics/pub-data), a genome-scale metabolic model of Pseudomonas putida KT2440. It holds 3 reactions and 2 genes.

- L-phenylalanine + oxygen + (6R)-L-erythro-5,6,7,8-tetrahydrobiopterin => (6R)-4a-hydroxy-tetrahydrobiopterin + L-tyrosine in the CCO-CYTOSOL. RXN66-569 (EC 1.14.16.1), encoded by PP_4490. BIOCYC: RXN66-569
- (6R)-4a-hydroxy-tetrahydrobiopterin => L-erythro-7,8-dihydrobiopterin + H2O in the CCO-CYTOSOL. (6R)-6-(L-erythro-1,2-dihydroxypropyl)-5,6,7,8-tetrahydro-4a-hydroxypterin hydro-lyase [(6R)-6-(L-erythro-1,2-dihydroxypropyl)-7,8-dihydro-6H-pterin-forming] (EC 4.2.1.96), encoded by PP_4491. BIOCYC: RXN-7908
- L-erythro-7,8-dihydrobiopterin + NADH + H+ => NAD+ + (6R)-L-erythro-5,6,7,8-tetrahydrobiopterin in the CCO-CYTOSOL. RXN-7909 (EC 1.5.1.-), no gene assigned. BIOCYC: RXN-7909